Cardiolipin Biosynthesis CL(a-13:0/a-15:0/i-17:0/i-15:0) (SMP0044173, PW045077)

Organism: Homo sapiens
Category: Disease

Description
Cardiolipin (CL) is an important component of the inner mitochondrial membrane where it constitutes about 20% of the total lipid composition. It is essential for the optimal function of numerous enzymes that are involved in mitochondrial energy metabolism. (Wikipedia) Cardiolipin biosynthesis occurs mainly in the mitochondria, but there also exists an alternative synthesis route for CDP-diacylglycerol that takes place in the endoplasmic reticulum. This second route may supplement this pathway. All membrane-localized enzymes are coloured dark green in the image. First, dihydroxyacetone phosphate (or glycerone phosphate) from glycolysis is used by the cytosolic enzyme glycerol-3-phosphate dehydrogenase [NAD(+)] to synthesize sn-glycerol 3-phosphate. Second, the mitochondrial outer membrane enzyme glycerol-3-phosphate acyltransferase esterifies an acyl-group to the sn-1 position of sn-glycerol 3-phosphate to form 1-acyl-sn-glycerol 3-phosphate (lysophosphatidic acid or LPA). Third, the enzyme 1-acyl-sn-glycerol-3-phosphate acyltransferase converts LPA into phosphatidic acid (PA or 1,2-diacyl-sn-glycerol 3-phosphate) by esterifying an acyl-group to the sn-2 position of the glycerol backbone. PA is then transferred to the inner mitochondrial membrane to continue cardiolipin synthesis. Fourth, magnesium-dependent phosphatidate cytidylyltransferase catalyzes the conversion of PA into CDP-diacylglycerol. Fifth, CDP-diacylglycerol--glycerol-3-phosphate 3-phosphatidyltransferase synthesizes phosphatidylglycerophosphate (PGP). Sixth, phosphatidylglycerophosphatase and protein-tyrosine phosphatase dephosphorylates PGP to form phosphatidylglycerol (PG). Last, cardiolipin synthase catalyzes the synthesis of cardiolipin by transferring a phosphatidyl group from a second CDP-diacylglycerol to PG. It requires a divalent metal cation cofactor. Newly synthesized cardiolipins undergo remodeling, a process carried out by the enzyme tafazzin. A mutated tafazzin gene disrupts this post-synthetic remodeling and causes Barth syndrome (BTHS), an X-linked human disease (PMID: 16973164). BTHS patients seem to lack acyl specificity and consequently, many potential cardiolipin species can exist (PMID: 16226238).

Reactions and transport
1. NADH + Dihydroxyacetone phosphate + Hydrogen Ion => NAD + Glycerol 3-phosphate; catalyst: Glycerol-3-phosphate dehydrogenase [NAD(+)], cytoplasmic (GPD1)
2. Anteisotridecanoyl-CoA + Glycerol 3-phosphate => Coenzyme A + LPA(a-13:0/0:0); catalyst: Glycerol-3-phosphate acyltransferase 1, mitochondrial (GPAM)
3. Anteisopentadecanoyl-CoA + LPA(a-13:0/0:0) => Coenzyme A + PA(a-13:0/a-15:0); catalyst: 1-acyl-sn-glycerol-3-phosphate acyltransferase epsilon (AGPAT5)
4. Cytidine triphosphate + PA(a-13:0/a-15:0) => CDP-DG(a-13:0/a-15:0) + Pyrophosphate; catalyst: Phosphatidate cytidylyltransferase 2 (CDS2); EC 2.7.7.41
5. CDP-DG(a-13:0/a-15:0) + Glycerol 3-phosphate => Cytidine monophosphate + PGP(a-13:0/a-15:0); catalyst: CDP-diacylglycerol--glycerol-3-phosphate 3-phosphatidyltransferase, mitochondrial (PGS1); EC 2.7.8.5
6. Water + PGP(a-13:0/a-15:0) => PG(a-13:0/a-15:0) + Phosphate; catalyst: Phosphatidylglycerophosphatase and protein-tyrosine phosphatase 1 (PTPMT1)
7. PG(a-13:0/a-15:0) + CDP-DG(i-17:0/i-15:0) => Cytidine monophosphate + CL(a-13:0/a-15:0/i-17:0/i-15:0); catalyst: Cardiolipin synthase (CRLS1)

Linked pathways
Glycolysis via Dihydroxyacetone phosphate

Proteins
Phosphatidate cytidylyltransferase 2 (CDS2, O95674); Cardiolipin synthase (CRLS1, Q9UJA2); CDP-diacylglycerol--glycerol-3-phosphate 3-phosphatidyltransferase, mitochondrial (PGS1, Q32NB8); Glycerol-3-phosphate acyltransferase 1, mitochondrial (GPAM, Q9HCL2); Glycerol-3-phosphate dehydrogenase [NAD(+)], cytoplasmic (GPD1, P21695); Phosphatidylglycerophosphatase and protein-tyrosine phosphatase 1 (PTPMT1, Q8WUK0); 1-acyl-sn-glycerol-3-phosphate acyltransferase epsilon (AGPAT5, Q9NUQ2)

Metabolites
Anteisopentadecanoyl-CoA; Anteisotridecanoyl-CoA; CDP-DG(a-13:0/a-15:0); CDP-DG(i-17:0/i-15:0); CL(a-13:0/a-15:0/i-17:0/i-15:0); Coenzyme A; Cytidine monophosphate; Cytidine triphosphate; Dihydroxyacetone phosphate; Glycerol 3-phosphate; Hydrogen Ion; LPA(a-13:0/0:0); NAD; NADH; PA(a-13:0/a-15:0); PG(a-13:0/a-15:0); PGP(a-13:0/a-15:0); Phosphate; Pyrophosphate; Water

References
PMID 16678169, PMID 21173190, PMID 22409430, PMID 18238778, PMID 16460752, PMID 24549054, PMID 7772607, PMID 14702039, PMID 17974005